Exchange and demand reactions in Clostridioides difficile BI1
Subsystem of 699034.5 (emmamglass/PATHGENN), a genome-scale metabolic model of Clostridioides difficile BI1. It holds 42 reactions.

Boundary reactions, extracellular, both ways: PAN; Fe2+; L-Glutamate; Folate; Mn2+; Ca2+; L-Arginine; L-Histidine; L-Tryptophan; Mg; Co2+; L-Leucine; L-Valine; Na+; K+; L-Tyrosine; Phosphate; L-Proline; BIOT; L-Cysteine; HYXN; Thyminose; Riboflavin; Cytosine; Nicotinamide; Cl-; L-Methionine; Pyridoxol; L-Isoleucine; L-Lysine; L-Alanine; L-Asparagine; L-Aspartate; L-Glutamine; Glycine; L-Phenylalanine; L-Serine; L-Threonine; D-Glucose.

Boundary reactions, cytosol, leaves the system: Biomass.

Boundary reactions, cytosol, both ways: Sulfite; Nitrite.